# Oxidative phosphorylation - Bacillus cereus AH187
KEGG pathway bcr00190
Organism: Bacillus cereus AH187 (Prokaryotes > Bacteria > Bacilli > Bacillus)
Projected from a reference pathway through KEGG orthologs, so not all of it need apply to this organism.
Only part of this genome's gene assignments is listed here.
Class: Metabolism > Energy metabolism

[Reactions]
* Succinate + Quinone => Fumarate + Hydroquinone. Quinone + Succinate <=> Hydroquinone + Fumarate (R02164, EC 1.3.5.1). Catalysed by succinate dehydrogenase flavoprotein subunit: sdhA (BCAH187_A4645); succinate dehydrogenase iron-sulfur subunit: sdhB (BCAH187_A4644); succinate dehydrogenase cytochrome b subunit: sdhC (BCAH187_A4646).
* Ubiquinone + NADH + H+ => Ubiquinol + NAD+. Ubiquinone + NADH + H+ + 4 H+ <=> Ubiquinol + NAD+ + 4 H+ (R11945, EC 7.1.1.2). Catalysed by NADH-quinone oxidoreductase subunit A: nuoA (BCAH187_A5476); NADH-quinone oxidoreductase subunit B: nuoB (BCAH187_A5475); NADH-quinone oxidoreductase subunit C: BCAH187_A5474; NADH-quinone oxidoreductase subunit D: nuoD (BCAH187_A5473); NADH-quinone oxidoreductase subunit H: nuoH (BCAH187_A5472); NADH-quinone oxidoreductase subunit I: nuoI (BCAH187_A5471); NADH-quinone oxidoreductase subunit J: nuoJ (BCAH187_A5470); NADH-quinone oxidoreductase subunit K: nuoK (BCAH187_A5469); NADH-quinone oxidoreductase subunit L: nuoL (BCAH187_A5468); NADH-quinone oxidoreductase subunit M: nuoM (BCAH187_A5467); NADH-quinone oxidoreductase subunit N: nuoN (BCAH187_A5466).

[Other genes on the map]
* cydA1 (BCAH187_A2042): cytochrome d ubiquinol oxidase, subunit I [K00425; EC 7.1.1.7]
* cydA2 (BCAH187_A4934): cytochrome d ubiquinol oxidase, subunit I [K00425; EC 7.1.1.7]
* cydA3 (BCAH187_A5395): cytochrome d ubiquinol oxidase, subunit I [K00425; EC 7.1.1.7]
* cydB1 (BCAH187_A2043): cytochrome d ubiquinol oxidase, subunit II [K00426; EC 7.1.1.7]
* BCAH187_A4099: cytochrome d ubiquinol oxidase, subunit II-related protein [K00426; EC 7.1.1.7]
* cydB2 (BCAH187_A4935): cytochrome d ubiquinol oxidase, subunit II [K00426; EC 7.1.1.7]
* BCAH187_A5396: putative cytochrome d ubiquinol oxidase, subunit II [K00426; EC 7.1.1.7]
* ppk (BCAH187_A4115): polyphosphate kinase [K00937; EC 2.7.4.1]
* atpB (BCAH187_A5489): F-type H+-transporting ATPase subunit a [K02108]
* atpF (BCAH187_A5487): F-type H+-transporting ATPase subunit b [K02109]
* atpE (BCAH187_A5488): F-type H+-transporting ATPase subunit c [K02110]
* atpA (BCAH187_A5485): ATP synthase F1, alpha subunit [K02111; EC 7.1.2.2, 7.2.2.1]
* atpD (BCAH187_A5482): ATP synthase F1, beta subunit [K02112; EC 7.1.2.2, 7.2.2.1]
* atpH (BCAH187_A5486): F-type H+-transporting ATPase subunit delta [K02113]
* atpC (BCAH187_A5481): F-type H+-transporting ATPase subunit epsilon [K02114]
* atpG (BCAH187_A5483): F-type H+-transporting ATPase subunit gamma [K02115]
* BCAH187_A4063: protoheme IX farnesyltransferase [K02257; EC 2.5.1.141]
* ctaA (BCAH187_A4064): cytochrome aa3 controlling protein [K02259; EC 1.17.99.9]
* ctaD (BCAH187_A4061): cytochrome c oxidase, subunit I [K02274; EC 7.1.1.9]
* ctaC (BCAH187_A4062): cytochrome c oxidase, subunit II [K02275; EC 7.1.1.9]
* ctaE (BCAH187_A4060): cytochrome c oxidase, subunit III [K02276; EC 7.1.1.9]
* ctaF (BCAH187_A4059): cytochrome c oxidase, subunit IVB [K02277; EC 7.1.1.9]
* qoxA (BCAH187_A0830): cytochrome aa3 quinol oxidase, subunit II [K02826; EC 7.1.1.5]
* qoxB (BCAH187_A0829): cytochrome aa3 quinol oxidase, subunit I [K02827; EC 7.1.1.5]
* qoxC (BCAH187_A0828): cytochrome aa3 quinol oxidase, subunit III [K02828; EC 7.1.1.5]
* qoxD (BCAH187_A0827): cytochrome aa3 quinol oxidase, subunit IV [K02829; EC 7.1.1.5]
* BCAH187_A5070: pyridine nucleotide-disulphide oxidoreductase [K03885; EC 1.6.5.9]
* BCAH187_A5081: pyridine nucleotide-disulphide oxidoreductase [K03885; EC 1.6.5.9]
* BCAH187_A5227: pyridine nucleotide-disulphide oxidoreductase [K03885; EC 1.6.5.9]
* qcrA (BCAH187_A1685): menaquinol-cytochrome c reductase, iron-sulfur subunit [K03886; EC 7.1.1.8]
* qcrB (BCAH187_A1686): menaquinol-cytochrome c reductase, cytochrome b subunit [K03887; EC 7.1.1.8]
* qcrC (BCAH187_A1687): menaquinol-cytochrome c reductase, cytochrome b/c subunit [K03888; EC 7.1.1.8]
* BCAH187_A5322: hydrolase, haloacid dehalogenase-like family [K06019; EC 3.6.1.1]
* ppaC (BCAH187_A2875): inorganic pyrophosphatase, manganese-dependent [K15986; EC 3.6.1.1]

[Modules complete in this genome]
* Cytochrome bc1 complex respiratory unit (M00151)
* Cytochrome c oxidase, prokaryotes (M00155)
* Cytochrome aa3-600 menaquinol oxidase (M00416)
* F-type ATPase, prokaryotes and chloroplasts (M00157)
